De Novo Triacylglycerol Biosynthesis TG(i-22:0/14:0/a-13:0) (SMP0111526, PW112569)

Organism: Bos taurus
Category: Metabolic
Propagated by homology from PW042583

Description:
A triglyceride (TG, triacylglycerol, TAG, or triacylglyceride) is an ester derived from glycerol and three fatty acids. Triglycerides are the main constituents of body fat in humans and other animals, as well as vegetable fat. They are also present in the blood to enable the bidirectional transference of adipose fat and blood glucose from the liver, and are a major component of human skin oils (Wikipedia). De novo biosynthesis of triglycerides is also known as the phosphatidic acid pathway, and it is mainly associated with the liver and adipose tissue. All membrane-localized enzymes are coloured dark green in the image. First, dihydroxyacetone phosphate (or glycerone phosphate) from glycolysis is used by the cytosolic enzyme glycerol-3-phosphate dehydrogenase [NAD(+)] to synthesize sn-glycerol 3-phosphate. Second, the mitochondrial outer membrane enzyme glycerol-3-phosphate acyltransferase esterifies an acyl-group to the sn-1 position of sn-glycerol 3-phosphate to form 1-acyl-sn-glycerol 3-phosphate (lysophosphatidic acid or LPA). The next three steps are localized to the endoplasmic reticulum membrane. The enzyme 1-acyl-sn-glycerol-3-phosphate acyltransferase converts LPA into phosphatidic acid (1,2-diacyl-sn-glycerol 3-phosphate) by esterifying an acyl-group to the sn-2 position of the glycerol backbone. Next, magnesium-dependent phosphatidate phosphatase catalyzes the conversion of phosphatidic acid into diacylglycerol. Last, the enzyme diacylglycerol O-acyltransferase synthesizes triacylglycerol from diacylglycerol and a fatty acyl-CoA.

Reactions and transport:
1. NADH + Dihydroxyacetone phosphate + Hydrogen Ion => NAD + Glycerol 3-phosphate; catalyst: Glycerol-3-phosphate dehydrogenase [NAD(+)], cytoplasmic (GPD1)
2. Isodocosanoyl-CoA + Glycerol 3-phosphate => Coenzyme A + LPA(i-22:0/0:0); catalyst: Dihydroxyacetone phosphate acyltransferase (GNPAT)
3. Transport: LPA(i-22:0/0:0) [Mitochondrial Outer Membrane] => LPA(i-22:0/0:0) [Endoplasmic Reticulum Membrane]
4. LPA(i-22:0/0:0) + Tetradecanoyl-CoA => Coenzyme A + PA(i-22:0/14:0); catalyst: 1-acyl-sn-glycerol-3-phosphate acyltransferase alpha (AGPAT1)
5. PA(i-22:0/14:0) + Water => DG(i-22:0/14:0/0:0) + Phosphate; catalyst: Lipin 1 (LPIN1)
6. DG(i-22:0/14:0/0:0) + Anteisotridecanoyl-CoA => Coenzyme A + TG(i-22:0/14:0/a-13:0); catalyst: Diacylglycerol O-acyltransferase 1 (DGAT1)

Linked pathways:
Glycolysis via Dihydroxyacetone phosphate

Proteins:
Glycerol-3-phosphate dehydrogenase [NAD(+)], cytoplasmic (GPD1, Q5EA88); Dihydroxyacetone phosphate acyltransferase (GNPAT, A4IF87); Lipin 1 (LPIN1, E1BPE8); Diacylglycerol O-acyltransferase 1 (DGAT1, Q8MK44); 1-acyl-sn-glycerol-3-phosphate acyltransferase alpha (AGPAT1, Q95JH2)

Metabolites:
Anteisotridecanoyl-CoA; Coenzyme A; DG(i-22:0/14:0/0:0); Dihydroxyacetone phosphate; Glycerol 3-phosphate; Hydrogen Ion; Isodocosanoyl-CoA; LPA(i-22:0/0:0); NAD; NADH; PA(i-22:0/14:0); Phosphate; TG(i-22:0/14:0/a-13:0); Tetradecanoyl-CoA; Water

References:
PMID 8944226